Organism: Bos taurus
Category: Metabolite Pathway / Metabolic
Propagated by homology from SMP0034602

Summary:
A triglyceride (TG, triacylglycerol, TAG, or triacylglyceride) is an ester derived from glycerol and three fatty acids. Triglycerides are the main constituents of body fat in humans and other animals, as well as vegetable fat. They are also present in the blood to enable the bidirectional transference of adipose fat and blood glucose from the liver, and are a major component of human skin oils. (Wikipedia) De novo biosynthesis of triglycerides is also known as the phosphatidic acid pathway, and it is mainly associated with the liver and adipose tissue. All membrane-localized enzymes are coloured dark green in the image. First, dihydroxyacetone phosphate (or glycerone phosphate) from glycolysis is used by the cytosolic enzyme glycerol-3-phosphate dehydrogenase [NAD(+)] to synthesize sn-glycerol 3-phosphate. Second, the mitochondrial outer membrane enzyme glycerol-3-phosphate acyltransferase esterifies an acyl-group to the sn-1 position of sn-glycerol 3-phosphate to form 1-acyl-sn-glycerol 3-phosphate (lysophosphatidic acid or LPA). The next three steps are localized to the endoplasmic reticulum membrane. The enzyme 1-acyl-sn-glycerol-3-phosphate acyltransferase converts LPA into phosphatidic acid (1,2-diacyl-sn-glycerol 3-phosphate) by esterifying an acyl-group to the sn-2 position of the glycerol backbone. Next, magnesium-dependent phosphatidate phosphatase catalyzes the conversion of phosphatidic acid into diacylglycerol. Last, the enzyme diacylglycerol O-acyltransferase synthesizes triacylglycerol from diacylglycerol and a fatty acyl-CoA.

Reactions among these elements:
1. Dihydroxyacetone phosphate + NADH => Glycerol 3-phosphate + NAD; enzyme: Glycerol-3-phosphate dehydrogenase [NAD(+)], cytoplasmic (GPD1)
2. Eicosadienoyl-CoA + Glycerol 3-phosphate => Coenzyme A + LysoPA(20:2(11Z,14Z)/0:0); enzyme: Glycerol-3-phosphate acyltransferase (GNPAT)
3. LysoPA(20:2(11Z,14Z)/0:0) + Oleoyl-CoA => Coenzyme A + PA(20:2(11Z,14Z)/18:1(9Z)); enzyme: 1-Acyl-sn-glycerol-3-phosphate acyltransferase
4. PA(20:2(11Z,14Z)/18:1(9Z)) + Water => DG(20:2(11Z,14Z)/18:1(9Z)/0:0) + Phosphate; enzyme: Phosphatidate phosphatase
5. DG(20:2(11Z,14Z)/18:1(9Z)/0:0) + Clupanodonoyl-CoA => TG(20:2(11Z,14Z)/18:1(9Z)/22:5(7Z,10Z,13Z,16Z,19Z)) + Coenzyme A; enzyme: Diacylglycerol O-acyltransferase

Proteins:
Glycerol-3-phosphate dehydrogenase [NAD(+)], cytoplasmic (GPD1, Q5EA88)

Metabolites:
Clupanodonoyl-CoA; Coenzyme A; DG(20:2(11Z,14Z)/18:1(9Z)/0:0); Dihydroxyacetone phosphate; Eicosadienoyl-CoA; Glycerol 3-phosphate; Hydrogen Ion; LysoPA(20:2(11Z,14Z)/0:0); NAD; NADH; Oleoyl-CoA; PA(20:2(11Z,14Z)/18:1(9Z)); Phosphate; TG(20:2(11Z,14Z)/18:1(9Z)/22:5(7Z,10Z,13Z,16Z,19Z)); Water

References:
PMID 16305752, PMID 16276094, PMID 11860120, PMID 19393038, PMID 11827942, PMID 12077321

Pathway: De Novo Triacylglycerol Biosynthesis TG(20:2(11Z,14Z)/18:1(9Z)/22:5(7Z,10Z,13Z,16Z,19Z)) (SMP0160252)